One subsystem of PlantCoreMetabolism v2.0.0 (cropsinsilico/tissue-specific-FBA-models), a genome-scale metabolic model of an organism or community that the file does not name: 8 reactions.

- 0.1 H+ + 0.1 aATP + L-ASPARTATE + 0.9 ATP => 0.2 aADP + 0.8 ADP + L-BETA-ASPARTYL-P in the plastid. ASPARTATEKIN-RXN:Aspartate kinase (EC 2.7.2.4), no gene assigned.
- L-BETA-ASPARTYL-P + H+ + NADPH => NADP + L-ASPARTATE-SEMIALDEHYDE + Pi in the plastid. ASPARTATE-SEMIALDEHYDE-DEHYDROGENASE-RXN:Aspartate-semialdehyde dehydrogenase (EC 1.2.1.11), no gene assigned.
- Pyruvate + L-ASPARTATE-SEMIALDEHYDE => 2-3-DIHYDRODIPICOLINATE + 2 H2O + H+ in the plastid. DIHYDRODIPICSYN-RXN:dihydrodipicolinate synthase (EC 4.2.1.52), no gene assigned.
- 2-3-DIHYDRODIPICOLINATE + NADPH + H+ => NADP + DELTA1-PIPERIDEINE-2-6-DICARBOXYLATE in the plastid. DIHYDROPICRED-RXN:Dihydrodipicolinate reductase (EC 1.3.1.26), no gene assigned.
- DELTA1-PIPERIDEINE-2-6-DICARBOXYLATE + L-Glutamate + H+ + H2O => 2-KETOGLUTARATE + LL-DIAMINOPIMELATE in the plastid. RXN-7737:NIL (EC 2.6.1.-), no gene assigned.
- LL-DIAMINOPIMELATE => MESO-DIAMINOPIMELATE in the plastid. DIAMINOPIMEPIM-RXN:Diaminopimelate epimerase (EC 5.1.1.7), no gene assigned.
- MESO-DIAMINOPIMELATE + H+ => CARBON-DIOXIDE + L-Lysine in the plastid. DIAMINOPIMDECARB-RXN:Diaminopimelate decarboxylase (EC 4.1.1.20), no gene assigned.
- 2-3-DIHYDRODIPICOLINATE + H+ + NADH => NAD + DELTA1-PIPERIDEINE-2-6-DICARBOXYLATE in the plastid. DIHYDROPICRED-RXN:Dihydrodipicolinate reductase (EC 1.3.1.26), no gene assigned.

Subsystem: lysinebiosynthesisVI